1514105.0 (lanl/friendlyNets): genome-scale metabolic model of Erysipelothrix larvae
File 1514105.0.xml in the GitHub repository lanl/friendlyNets.

The model has 885 reactions, 862 metabolites and 565 genes. Metabolites by compartment: cytosol 771, extracellular space 91.
The model file names no subsystems; reactions are grouped by the subsystem or pathway that their identifiers have in BiGG, VMH, KEGG or MetaCyc, so a group may be only a fragment of its pathway.

Subsystems (reactions, genes):
- Reactions with no subsystem: 204, 168
- Transport: 98, 118
- Exchange and demand reactions: 94, 0
- Purine metabolism: 61, 44
- Pyrimidine metabolism: 57, 35
- Fatty acid biosynthesis: 22, 7
- Glycine, serine and threonine metabolism: 16, 18
- Glycolysis / Gluconeogenesis: 15, 40
- Porphyrin and chlorophyll metabolism: 15, 1
- Amino sugar and nucleotide sugar metabolism: 14, 17
- Terpenoid backbone biosynthesis: 14, 8
- Alanine, aspartate and glutamate metabolism: 11, 15
- Pentose phosphate pathway: 11, 11
- Ubiquinone and other terpenoid-quinone biosynthesis: 11, 4
- One carbon pool by folate: 10, 9
- Nicotinate and nicotinamide metabolism: 10, 9
- Pentose and glucuronate interconversions: 9, 11
- Starch and sucrose metabolism: 9, 10
- Fatty Acid Degradation: 9, 2
- Fructose and mannose metabolism: 9, 6
- Lysine biosynthesis: 9, 5
- biotin biosynthesis I: 9, 3
- Cysteine and methionine metabolism: 8, 12
- Galactose metabolism: 8, 14
- Arginine and proline metabolism: 7, 5
- Peptidoglycan biosynthesis: 6, 5
- Pantothenate and CoA biosynthesis: 6, 5
- Fatty acid elongation: 6, 1
- Pyruvate metabolism: 6, 8
- Streptomycin biosynthesis: 5, 5
- Glycerophospholipid metabolism: 5, 2
- Propanoate metabolism: 5, 9
- Biotin metabolism: 5, 1
- Folate biosynthesis: 4, 5
- Butanoate metabolism: 4, 4
- Methane metabolism: 3, 3
- Glycerolipid metabolism: 3, 5
- Phenylalanine metabolism: 3, 7
- Glyoxylate and dicarboxylate metabolism: 3, 2
- Carbon fixation in photosynthetic organisms: 3, 5
- Ascorbate and aldarate metabolism: 3, 2
- D-Glutamine and D-glutamate metabolism: 3, 3
- ubiquinol-8 biosynthesis (eukaryotic): 3, 0
- glycine biosynthesis II: 3, 0
- mevalonate pathway III (archaea): 3, 0
- Taurine and hypotaurine metabolism: 2, 3
- Riboflavin metabolism: 2, 1
- Lipoic acid metabolism: 2, 1
- Glutathione metabolism: 2, 4
- ATP biosynthesis: 2, 4
- D-Alanine metabolism: 2, 3
- Thiamine metabolism: 2, 2
- Citrate cycle (TCA cycle): 2, 1
- superpathway of chorismate metabolism: 2, 0
- Tyrosine metabolism: 2, 0
- L-methionine biosynthesis I: 2, 0
- Biosynthesis of siderophore group nonribosomal peptides: 1, 1
- superpathway of (Kdo)2-lipid A biosynthesis: 1, 1
- (aminomethyl)phosphonate degradation: 1, 1
- Cyanoamino acid metabolism: 1, 1
- ketogluconate metabolism: 1, 1
- L-lysine biosynthesis I: 1, 1
- citrate lyase activation: 1, 1
- Synthesis and degradation of ketone bodies: 1, 1
- Carbon fixation pathways in prokaryotes: 1, 1
- superoxide radicals degradation: 1, 1
- Aminoacyl-tRNA biosynthesis: 1, 1
- rubber biosynthesis: 1, 1
- glycerol degradation V: 1, 1
- molybdenum cofactor biosynthesis: 1, 1
- heterolactic fermentation: 1, 1
- superpathway of methylglyoxal degradation: 1, 2
- aerobic respiration I (cytochrome c): 1, 2
- Vitamin B6 metabolism: 1, 1
- Sulfur metabolism: 1, 1
- Valine, leucine and isoleucine degradation: 1, 1
- Benzoate degradation: 1, 1
- L-ascorbate degradation I (bacterial, anaerobic): 1, 2
- Aminobenzoate degradation: 1, 1
- sedoheptulose bisphosphate bypass: 1, 1
- pentose phosphate pathway (oxidative branch) I: 1, 1
- Histidine metabolism: 1, 1
- pyruvate fermentation to acetate and lactate I: 1, 8
- S-methyl-5'-thioadenosine degradation III: 1, 1
- UDP-N-acetyl-beta-L-fucosamine biosynthesis: 1, 1
- glycogen degradation I: 1, 2
- Nitrogen metabolism: 1, 0
- Lysine degradation: 1, 0
- Valine, leucine and isoleucine biosynthesis: 1, 0
- Tryptophan metabolism: 1, 0
- L-lysine degradation VII: 1, 0
- poly(ribitol phosphate) wall teichoic acid biosynthesis I (B. subtilis): 1, 0
- enterobacterial common antigen biosynthesis: 1, 0
- trehalose biosynthesis I: 1, 0
- pyridoxal 5'-phosphate biosynthesis II: 1, 0
- mixed acid fermentation: 1, 0
- L-cysteine degradation II: 1, 0

Biomass reaction biomass: 0.00719528 Siroheme + 0.00719528 Calomide + 0.0544956 L-Tryptophan + 0.00309563 glycerol teichoic acid (n=45), linked, unsubstituted + 0.0251172 Phosphatidylglycerol dioctadecanoyl + 0.00309563 Stearoyllipoteichoic acid (n=24), linked, unsubstituted + 0.00719528 Sulfate + 0.00309563 Stearoyllipoteichoic acid (n=24), linked, glucose substituted + 0.0251172 phosphatidylethanolamine dioctadecanoyl + 0.00719528 Fe2+ + 0.00719528 Heme + 0.0251172 Stearoylcardiolipin (B. subtilis) + 0.00309563 Stearoyllipoteichoic acid (n=24), linked, N-acetyl-D-glucosamine + 0.00309563 glycerol teichoic acid (n=45), linked, D-ala substituted + 0.00309563 tcam + 0.00719528 Ca2+ + 0.00309563 Stearoyllipoteichoic acid (n=24), linked, D-alanine substituted + 0.00719528 Cl- + 0.00719528 5-Methyltetrahydrofolate + 0.323695 L-Lysine + 0.00309563 glycerol teichoic acid (n=45), linked, glucose substituted + 0.00719528 Pyridoxal phosphate + 0.0116907 dGTP + 0.00719528 S-Adenosyl-L-methionine + 0.409331 Glycine + 0.176189 L-Phenylalanine + RNA transcription + Protein biosynthesis + 0.161028 L-Proline + 0.00719528 Mn2+ + 0.00719528 Tetrahydrofolate + 0.00719528 FAD + 0.0151845 TTP + 0.0424026 GTP + 0.11104 L-Tyrosine + 0.186842 L-Threonine + 0.267561 L-Alanine + 0.0261242 CTP + 0.261005 L-Glutamine + 41.2914 ATP + 0.00719528 NADP + 0.056954 L-Cysteine + 0.00719528 BIOT + 0.193398 L-Arginine + 0.00719528 Putrescine + 0.34746 L-Leucine + 0.00719528 UDP-N-acetylglucosamine + 0.00719528 CoA + 0.00719528 ACP + 0.00719528 Spermidine + 0.148326 L-Aspartate + 0.00719528 TPP + 0.00719528 Mg + 0.00309563 Bactoprenyl diphosphate + 0.00719528 NAD + DNA replication + 0.261005 L-Glutamate + 0.00309563 Peptidoglycan polymer (n subunits) + 0.0151845 dATP + 0.00719528 FMN + 0.00719528 K+ + 0.216753 L-Serine + 0.00719528 GSH + 0.00719528 Zn2+ + 0.00719528 Menaquinone 8 + 0.307716 L-Valine + 0.148326 L-Asparagine + 41.257 H+ + 0.0819482 L-Histidine + 0.113498 L-Methionine + 0.0116907 dCTP + 0.00719528 Riboflavin + 0.270429 L-Isoleucine + 0.0282247 UTP + 0.00719528 fe3 + 0.00719528 10-Formyltetrahydrofolate + 0.00719528 Ubiquinone-8 + 0.00719528 Co2+ + 0.00719528 Cu2+ + 0.00719528 2-Demethylmenaquinone 8 => 0.00719528 Cobinamide + 0.00719528 Dimethylbenzimidazole + Biomass + 41.2498 Phosphate + 0.00719528 apo-ACP + 41.257 ADP + 0.0123825 Peptidoglycan polymer (n-1 subunits) + 45.354 H2O + 0.184897 PPi